1496.2543.PATRIC.KEGGprot.bhi (csbl/cdifficile_diet_interactions): Glycerophospholipid metabolism
Organism: an organism or community that the file does not name
14 reactions and 20 genes.
The model file names no subsystems; reactions are grouped by the subsystem or pathway that their identifiers have in BiGG, VMH, KEGG or MetaCyc, so a group may be only a fragment of its pathway.
Gene identifiers with a prefix, such as cdc:CD196_1271, appear to be sequence matches in KEGG and can belong to other species.

reaction | equation | compartment | EC | gene rule | PMID
Glycerophosphodiester phosphodiesterase (Glycerophosphoethanolamine) | Glycerophosphoethanolamine + H2O -> Aminoethanol + H+ + Glycerol-3-phosphate | cytosol | 3.1.4.2, 3.1.4.46 | cdc:CD196_1271 or mana:MAMMFC1_04217 or cdc:CD196_1588 or bcf:bcf_13095 | -
1.1.1.8-RXN | NAD + Glycerol-3-phosphate <-> NADH + H+ + Glycerone-phosphate | cytosol | 1.1.1.8, 1.1.1.94 | cdc:CD196_2471 | -
Glycerol-3-Phosphate Dehydrogenase (Nad(P)+)-(Nadp) | NADP + Glycerol-3-phosphate <-> NADPH + H+ + Glycerone-phosphate | cytosol | 1.1.1.94 | cdc:CD196_2471 | -
CDPdiacylglycerol:sn-glycerol-3-phosphate 3-phosphatidyltransferase | CDP-diacylglycerol + Glycerol-3-phosphate <-> Phosphatidylglycerophosphate + CMP + H+ | cytosol | 2.7.8.5 | cdf:CD630_13270 | -
Phosphatidylglycerophosphate phosphohydrolase | H2O + Phosphatidylglycerophosphate <-> Phosphate + Phosphatidylglycerol | cytosol | 3.1.3.27 | pib:BBD41_25135 | -
cardiolipin synthase | 2 Phosphatidylglycerol <-> Cardiolipin + Glycerol | cytosol | 2.7.8.- | caba:SBC2_45820 or anr:Ana3638_18280 or cdc:CD196_0205 or xph:XppCFBP6546_13635 or cdf:CD630_34040 | -
Cdp-Diacylglycerol:Phosphatidylglycerol 3-Phosphatidyltransferase | CDP-diacylglycerol + Phosphatidylglycerol <-> Cardiolipin + CMP + H+ | cytosol | 2.7.8.- | cdc:CD196_0441 | -
CTP:sn-glycerol-3-phosphate cytidylyltransferase | CTP + Glycerol-3-phosphate <-> CDPglycerol + PPi | cytosol | 2.7.7.39 | - | -
Phosphatidylethanolamine phosphatidohydrolase | H2O + Phosphatidylethanolamine <-> H+ + Aminoethanol + 1,2-diacyl-sn-glycerol 3-phosphate | cytosol | 3.1.4.4 | dex:HWD60_04795 | -
Ethanolamine Ammonia-Lyase (Acetaldehyde-Forming) | Aminoethanol -> NH3 + Acetaldehyde | cytosol | 4.3.1.7 | cdc:CD196_1787 or cdc:CD196_1789 or cdc:CD196_1788 | -
Phosphatidylcholine phosphatidohydrolase | Lecithin + H2O <-> H+ + Choline + 1,2-diacyl-sn-glycerol 3-phosphate | cytosol | 3.1.4.4 | dex:HWD60_04795 | -
CTP:phosphatidate cytidyltransferase | CTP + 1,2-diacyl-sn-glycerol 3-phosphate <-> PPi + CDP-diacylglycerol | cytosol | 2.7.7.41 | cdf:CD630_21350 | -
Sn-Glycero-3-Phosphocholine Glycerophosphohydrolase | Glycerophosphocholine + H2O -> Choline + H+ + Glycerol-3-phosphate | cytosol | 3.1.4.2, 3.1.4.46 | cdc:CD196_1271 or mana:MAMMFC1_04217 or cdc:CD196_1588 or bcf:bcf_13095 | -
Phsophatidyl-L-serine carboxy-lyase | ps_BS + H+ <-> Phosphatidylethanolamine + CO2 | cytosol | 4.1.1.65 | lbl:LBL_1850 or lbj:LBJ_1632 | -

Genes: cdc:CD196_2471, cdc:CD196_1271, mana:MAMMFC1_04217, cdc:CD196_1588, bcf:bcf_13095, caba:SBC2_45820, anr:Ana3638_18280, cdc:CD196_0205, xph:XppCFBP6546_13635, cdf:CD630_34040, lbl:LBL_1850, lbj:LBJ_1632, dex:HWD60_04795, cdf:CD630_13270, cdf:CD630_21350, cdc:CD196_0441, cdc:CD196_1787, cdc:CD196_1789, cdc:CD196_1788, pib:BBD41_25135